Tyrosine metabolism in Saccharomyces cerevisiae S288C
Subsystem of The Consensus Genome-Scale Metabolic Model of Yeast (hongzhonglu/digital_cell_course), a genome-scale metabolic model of Saccharomyces cerevisiae S288C. It holds 9 reactions and 5 genes.

- H+ + indol-3-ylacetaldehyde + NADH → NAD + tryptophol in the cytoplasm. aldehyde dehydrogenase (tryptophol, NAD) (EC 1.1.1.-, 1.1.1.1, 1.1.1.284), encoded by ADH5 or SFA1 or ADH1. PMID 12702265.
- formaldehyde + glutathione + NAD → H+ + NADH + S-formylglutathione in the cytoplasm. formaldehyde dehydrogenase (EC 1.1.1.-, 1.1.1.1, 1.1.1.284), encoded by SFA1.
- 3-(4-hydroxyphenyl)pyruvate + L-glutamate ⇌ 2-oxoglutarate + L-tyrosine in the cytoplasm. tyrosine transaminase (EC 2.6.1.39, 2.6.1.57), encoded by ARO8. PMID 9491082, 9491083.
- 3-(4-hydroxyphenyl)pyruvate + L-glutamate → 2-oxoglutarate + L-tyrosine in the peroxisome. tyrosine transaminase (EC 2.6.1.1), encoded by AAT2.
- H2O + O(4)-phospho-L-tyrosine → L-tyrosine + phosphate in the cytoplasm. acid phosphatase / phosphotransferase, no gene assigned. added after the Biolog update (PR #149); rhea:30863;O(4)-phospho-L-tyrosine_P Source
- 3-(4-hydroxyphenyl)pyruvate + oxygen → CO2 + homogentisate in the cytoplasm. 4-Hydroxyphenylpyruvate:oxygen oxidoreductase (hydroxylating,decarboxylating) (EC 1.13.11.27), no gene assigned. added after the Biolog update (PR #149); rhea:16189;L-tyrosine_N Source
- oxygen + homogentisate → H+ + 4-maleylacetoacetate in the cytoplasm. Homogentisate:oxygen 1,2-oxidoreductase (decyclizing) (EC 1.13.11.5), no gene assigned. added after the Biolog update (PR #149); rhea:15449;L-tyrosine_N Source
- 4-maleylacetoacetate → 4-fumarylacetoacetate in the cytoplasm. 4-Maleylacetoacetate cis-trans-isomerase (EC 5.2.1.2), no gene assigned. added after the Biolog update (PR #149); rhea:14817;L-tyrosine_N Source
- H2O + 4-fumarylacetoacetate → fumarate + H+ + acetoacetate in the cytoplasm. 4-fumarylacetoacetate fumarylhydrolase (EC 3.7.1.2), no gene assigned. added after the Biolog update (PR #149); rhea:10244;L-tyrosine_N Source